Glycerolipid metabolism in an organism or community that the file does not name
Subsystem of Terrisporobacter.1_gf (freiburgermsu/MSCommunity), a genome-scale metabolic model of an organism or community that the file does not name. It holds 6 reactions and 8 genes.
The model file names no subsystems; reactions are grouped by the subsystem or pathway that their identifiers have in BiGG, VMH, KEGG or MetaCyc, so a group may be only a fragment of its pathway.

1. glycerol:NAD+ 2-oxidoreductase (rxn00762_c0), EC 1.1.1.6
   NAD + Glycerol ⇌ NADH + H+ + Glycerone  (cytosol)
   Genes: a039c1ac15b3f4bc5cf1db8a5f1cc0fd_2493

2. ATP:glycerone phosphotransferase (rxn00744_c0), EC 2.7.1.29
   ATP + Glycerone → ADP + H+ + Glycerone-phosphate  (cytosol)
   Genes: a039c1ac15b3f4bc5cf1db8a5f1cc0fd_1603

3. ATP:glycerol 3-phosphotransferase (rxn00615_c0), EC 2.7.1.30
   ATP + Glycerol → ADP + H+ + Glycerol-3-phosphate  (cytosol)
   Genes: a039c1ac15b3f4bc5cf1db8a5f1cc0fd_2177

4. Glycerol:NAD+ oxidoreductase (rxn00763_c0), EC 1.1.1.-, 1.1.1.1, 1.1.1.21
   NAD + Glycerol ⇌ NADH + H+ + D-Glyceraldehyde  (cytosol)
   Genes: a039c1ac15b3f4bc5cf1db8a5f1cc0fd_7

5. D-Glyceraldehyde:NAD+ oxidoreductase (rxn01286_c0), EC 1.2.1.3
   H2O + NAD + D-Glyceraldehyde → NADH + 2 H+ + Glycerate  (cytosol)
   Genes: a039c1ac15b3f4bc5cf1db8a5f1cc0fd_1511 or (a039c1ac15b3f4bc5cf1db8a5f1cc0fd_6075 and a039c1ac15b3f4bc5cf1db8a5f1cc0fd_3664)

6. propane-1,3-diol:NAD+ 1-oxidoreductase (rxn02235_c0), EC 1.1.1.202
   NAD + 1,3-Propanediol ⇌ NADH + H+ + 3-Hydroxypropanal  (cytosol)
   Genes: a039c1ac15b3f4bc5cf1db8a5f1cc0fd_3464